Transport in Lacticigenium naphtae DSM 19658
Subsystem of EMBL GEMs Lacticigenium naphtae DSM 19658, a genome-scale metabolic model of Lacticigenium naphtae DSM 19658. It holds 83 reactions and 85 genes.
The model file names no subsystems; reactions are grouped by the subsystem or pathway that their identifiers have in BiGG, VMH, KEGG or MetaCyc, so a group may be only a fragment of its pathway.

1. 2  hydroxymethyl phenol transport inout via proton symport (2HXMPt6)
   H+ [extracellular space] + 2 Hydroxymethyl phenol [extracellular space] ⇌ H+ [cytosol] + 2 Hydroxymethyl phenol [cytosol]

2. 2 Phosphoglycolate transport inout via proton symport (2PGLYCt6)
   H+ [extracellular space] + 2-Phosphoglycolate [extracellular space] ⇌ 2-Phosphoglycolate [cytosol] + H+ [cytosol]

3. L arabinitol transport via passive diffusion (ABTt_1)
   L Arabinitol [extracellular space] ⇌ L Arabinitol [cytosol]

4. L-alanine transport via ABC system (ALAabc)
   ATP [cytosol] + H2O [cytosol] + L-Alanine [extracellular space] → ADP [cytosol] + L-Alanine [cytosol] + H+ [cytosol] + Phosphate [cytosol]
   Genes: WP_027108181.1 and WP_027108182.1 and WP_027108183.1 and WP_027108184.1 and WP_027108185.1

5. Arbutin transport via PEPPyr PTS (ARBTpts)
   Phosphoenolpyruvate [cytosol] + Arbutin [extracellular space] → Arbutin 6-phosphate [cytosol] + Pyruvate [cytosol]

6. R R  butanediol transport (BTDt_RR)
   R R 2 3 Butanediol [cytosol] ⇌ R R 2 3 Butanediol [extracellular space]

7. Calcium efflux  via ABC system (CA2abc1), EC 3.6.3, 3.6.3.8
   ATP [cytosol] + Calcium [cytosol] + H2O [cytosol] → ADP [cytosol] + H+ [cytosol] + Phosphate [cytosol] + Calcium [extracellular space]
   Genes: WP_027108263.1

8. Cadmium transport out via ABC system (CD2abc1), EC 3.6.3.46
   ATP [cytosol] + Cadmium [cytosol] + H2O [cytosol] → ADP [cytosol] + H+ [cytosol] + Phosphate [cytosol] + Cadmium [extracellular space]
   Genes: WP_027107973.1 or WP_027109226.1

9. Cadminum transport out via antiport (CD2t4)
   Cadmium [cytosol] + H+ [extracellular space] + Potassium [extracellular space] → H+ [cytosol] + Potassium [cytosol] + Cadmium [extracellular space]
   Genes: WP_027109175.1

10. Cellobiose transport via PEP:Pyr PTS (CELLBpts_1)
   Phosphoenolpyruvate [cytosol] + Cellobiose [extracellular space] → Pyruvate [periplasm] + 6pgg c [cytosol]
   Genes: WP_027109079.1

11. Choline transport via ABC system (CHLabc)
   ATP [cytosol] + H2O [cytosol] + Choline [extracellular space] → ADP [cytosol] + Choline [cytosol] + H+ [cytosol] + Phosphate [cytosol]
   Genes: WP_027108079.1 and WP_027108080.1

12. Cobalt transport via ABC system (COabc)
   ATP [cytosol] + H2O [cytosol] + Co2+ [extracellular space] → ADP [cytosol] + Co2+ [cytosol] + H+ [cytosol] + Phosphate [cytosol]
   Genes: WP_027108730.1 and WP_027108731.1 and WP_027108732.1

13. COAt
   CoA [extracellular space] ⇌ CoA [cytosol]

14. L-carnitine transport via ABC system (CRNabc)
   ATP [cytosol] + H2O [cytosol] + L-Carnitine [extracellular space] → ADP [cytosol] + L-Carnitine [cytosol] + H+ [cytosol] + Phosphate [cytosol]
   Genes: WP_027108079.1 and WP_027108080.1

15. Cytosine transport in via proton symport (CSNt2)
   Cytosine [extracellular space] + H+ [extracellular space] → Cytosine [cytosol] + H+ [cytosol]

16. Copper export via ATPase (Cut1), EC 3.6.3.4
   ATP [cytosol] + Cu2+ [cytosol] + H2O [cytosol] → ADP [cytosol] + H+ [cytosol] + Phosphate [cytosol] + Cu2+ [extracellular space]
   Genes: WP_027108204.1 or WP_035619248.1

17. Diacetyl transport out via proton antiport (DACTt3)
   H+ [extracellular space] + Diacetyl [cytosol] → H+ [cytosol] + Diacetyl [extracellular space]

18. D-alanine transport via proton symport (DALAt2r)
   D-Alanine [extracellular space] + H+ [extracellular space] ⇌ D-Alanine [cytosol] + H+ [cytosol]
   Genes: WP_027108373.1

19. Dodecanoate transport via proton symport (DDCAt2pp)
   Dodecanoate (n-C12:0) [periplasm] + H+ [periplasm] → Dodecanoate (n-C12:0) [cytosol] + H+ [cytosol]

20. Dextrin transport in via proton symport (DEXTRINt2)
   H+ [extracellular space] + Dextrin [extracellular space] → H+ [cytosol] + Dextrin [cytosol]

21. Dipeptide transport via ABC system  cgly (DIPEPabc15)
   ATP [cytosol] + H2O [cytosol] + Cys-Gly [extracellular space] → ADP [cytosol] + Cys-Gly [cytosol] + H+ [cytosol] + Phosphate [cytosol]
   Genes: WP_027107541.1 and WP_027108325.1 and WP_035618605.1 and WP_051237681.1

22. D-serine transport via proton symport (DSERt2)
   H+ [extracellular space] + D-Serine [extracellular space] ⇌ H+ [cytosol] + D-Serine [cytosol]
   Genes: WP_027108373.1

23. Iron (II) transport via ABC system (FE2abc)
   ATP [cytosol] + H2O [cytosol] + Fe2+ [extracellular space] → ADP [cytosol] + Fe2+ [cytosol] + H+ [cytosol] + Phosphate [cytosol]
   Genes: WP_027108092.1

24. Folate transport via proton simport (FOLt)
   H+ [extracellular space] + Folate [extracellular space] ⇌ H+ [cytosol] + Folate [cytosol]

25. D-fructose transport via PEP:Pyr PTS (FRUpts)
   Phosphoenolpyruvate [cytosol] + D-Fructose [extracellular space] → D-Fructose 1-phosphate [cytosol] + Pyruvate [cytosol]
   Genes: WP_027108705.1 or (WP_027109198.1 and WP_027109199.1) or (WP_027107680.1 and WP_027107681.1 and WP_027108705.1)

26. Fumarate reversible transport via symport (FUMt2r)
   Fumarate [extracellular space] + H+ [extracellular space] ⇌ Fumarate [cytosol] + H+ [cytosol]

27. D-galactonate transport via proton symport, reversible (GALCTNt2r)
   D-Galactonate [extracellular space] + H+ [extracellular space] ⇌ D-Galactonate [cytosol] + H+ [cytosol]

28. D-galacturonate transport via proton symport, reversible (GALURt2r)
   D-Galacturonate [extracellular space] + H+ [extracellular space] ⇌ D-Galacturonate [cytosol] + H+ [cytosol]
   Genes: WP_027108134.1

29. D gluconate transport via proton symport (GLCNt2ir)
   H+ [extracellular space] + D Gluconate [extracellular space] → H+ [cytosol] + D Gluconate [cytosol]

30. D-glucose transport via PEP:Pyr PTS (GLCpts)
   Phosphoenolpyruvate [cytosol] + D-Glucose [extracellular space] → D-Glucose 6-phosphate [cytosol] + Pyruvate [cytosol]
   Genes: (WP_027107971.1 and WP_027108384.1) or (WP_027107680.1 and WP_027107681.1 and WP_027108384.1) or (WP_027107971.1 and WP_027108244.1 and WP_027108384.1)

31. D-glucuronate transport via proton symport, reversible (GLCURt2r)
   D-Glucuronate [extracellular space] + H+ [extracellular space] ⇌ D-Glucuronate [cytosol] + H+ [cytosol]
   Genes: WP_027108134.1

32. L-glutamine transport via ABC system (GLNabc), EC 3.6.3.21
   ATP [cytosol] + H2O [cytosol] + L-Glutamine [extracellular space] → ADP [cytosol] + L-Glutamine [cytosol] + H+ [cytosol] + Phosphate [cytosol]
   Genes: WP_027107624.1 and WP_027107625.1 and WP_035618275.1

33. L-glutamate transport via ABC system (GLUabc), EC 3.6.3.21
   ATP [cytosol] + H2O [cytosol] + L-Glutamate [extracellular space] → ADP [cytosol] + L-Glutamate [cytosol] + H+ [cytosol] + Phosphate [cytosol]
   Genes: WP_027107624.1 and WP_027108266.1

34. L glutamate transport via proton symport  reversible (GLUt2r)
   L-Glutamate [extracellular space] + H+ [extracellular space] ⇌ L-Glutamate [cytosol] + H+ [cytosol]
   Genes: WP_027107841.1 or WP_035618825.1

35. Na+/glutamate symport (GLUt4)
   L-Glutamate [extracellular space] + Sodium [extracellular space] → L-Glutamate [cytosol] + Sodium [cytosol]
   Genes: WP_035618825.1 or WP_084140156.1

36. Glycine betaine transport via ABC system (GLYBabc)
   ATP [cytosol] + H2O [cytosol] + Glycine betaine [extracellular space] → ADP [cytosol] + Glycine betaine [cytosol] + H+ [cytosol] + Phosphate [cytosol]
   Genes: (WP_027108079.1 and WP_027108080.1) or (WP_027108011.1 and WP_027108208.1 and WP_027108209.1) or (WP_027108207.1 and WP_027108208.1 and WP_027108209.1)

37. Glycine betaine transport via proton symport, reversible (GLYBt2r)
   Glycine betaine [extracellular space] + H+ [extracellular space] ⇌ Glycine betaine [cytosol] + H+ [cytosol]

38. Sn-Glycerol 3-phosphate transport via ABC system (GLYC3Pabc), EC 3.6.3.20
   ATP [cytosol] + H2O [cytosol] + Glycerol 3-phosphate [extracellular space] → ADP [cytosol] + Glycerol 3-phosphate [cytosol] + H+ [cytosol] + Phosphate [cytosol]
   Genes: WP_027108975.1 and WP_027109133.1 and WP_035619075.1

39. Hexadecanoate transport via proton symport (HDCAt2pp)
   H+ [periplasm] + Hexadecanoate (n-C16:0) [periplasm] → H+ [cytosol] + Hexadecanoate (n-C16:0) [cytosol]

40. L-histidine transport via ABC system (HISabc), EC 3.6.3.21
   ATP [cytosol] + H2O [cytosol] + L-Histidine [extracellular space] → ADP [cytosol] + H+ [cytosol] + L-Histidine [cytosol] + Phosphate [cytosol]

41. Ydroxyphenylacetate transport in via proton symporter (HPACt2r)
   H+ [extracellular space] + 4-Hydroxyphenylacetate [extracellular space] ⇌ H+ [cytosol] + 4-Hydroxyphenylacetate [cytosol]

42. Hydroquinone transport inout via proton symport (HQNt6)
   H+ [extracellular space] + Hydroquinone [extracellular space] ⇌ H+ [cytosol] + Hydroquinone [cytosol]

43. Indoleacetaldehyde transport  extracellular (ID3ACALDt)
   Indole 3 acetaldehyde [cytosol] ⇌ Indole 3 acetaldehyde [extracellular space]

44. L-isoleucine transport via ABC system (ILEabc)
   ATP [cytosol] + H2O [cytosol] + L-Isoleucine [extracellular space] → ADP [cytosol] + H+ [cytosol] + L-Isoleucine [cytosol] + Phosphate [cytosol]
   Genes: WP_027108181.1 and WP_027108182.1 and WP_027108183.1 and WP_027108184.1 and WP_027108185.1

45. L isoleucine reversible transport via proton symport (ILEt2r)
   H+ [extracellular space] + L-Isoleucine [extracellular space] ⇌ H+ [cytosol] + L-Isoleucine [cytosol]
   Genes: WP_035618602.1

46. Potassium transport via uniport (facilitated diffusion) (Kt1)
   Potassium [extracellular space] → Potassium [cytosol]
   Genes: WP_027107642.1

47. Lactose transport via PEP:Pyr PTS (LACpts)
   Phosphoenolpyruvate [cytosol] + Lactose [extracellular space] → Pyruvate [cytosol] + Lactose-6-phosphate [cytosol]

48. L-leucine transport via ABC system (LEUabc)
   ATP [cytosol] + H2O [cytosol] + L-Leucine [extracellular space] → ADP [cytosol] + H+ [cytosol] + L-Leucine [cytosol] + Phosphate [cytosol]
   Genes: WP_027108181.1 and WP_027108182.1 and WP_027108183.1 and WP_027108184.1 and WP_027108185.1

49. L leucine reversible transport via proton symport (LEUt2r)
   H+ [extracellular space] + L-Leucine [extracellular space] ⇌ H+ [cytosol] + L-Leucine [cytosol]
   Genes: WP_035618602.1

50. Malate HNa lactate antiporter (MALt10)
   L-Lactate [cytosol] + Sodium [cytosol] + 2 H+ [extracellular space] + L-Malate [extracellular space] → 2 H+ [cytosol] + L-Malate [cytosol] + L-Lactate [extracellular space] + Sodium [extracellular space]
   Genes: WP_051237942.1

51. Maltose transport via ABC system (MALTabc), EC 3.6.3.19
   ATP [cytosol] + H2O [cytosol] + Maltose [extracellular space] → ADP [cytosol] + H+ [cytosol] + Maltose [cytosol] + Phosphate [cytosol]
   Genes: WP_027108829.1 and WP_027108831.1 and WP_035618957.1

52. Maltose transport via PEP:Pyr PTS (MALTpts)
   Phosphoenolpyruvate [cytosol] + Maltose [extracellular space] → Maltose 6'-phosphate [cytosol] + Pyruvate [cytosol]
   Genes: WP_027107680.1 and WP_027107681.1 and WP_027109098.1

53. D-mannose transport via PEP:Pyr PTS (MANpts)
   Phosphoenolpyruvate [cytosol] + D-Mannose [extracellular space] → D-Mannose 6-phosphate [cytosol] + Pyruvate [cytosol]
   Genes: WP_027109198.1 or (WP_027107680.1 and WP_027107681.1 and WP_027108635.1)

54. L-methionine transport via ABC system (METabc)
   ATP [cytosol] + H2O [cytosol] + L-Methionine [extracellular space] → ADP [cytosol] + H+ [cytosol] + L-Methionine [cytosol] + Phosphate [cytosol]
   Genes: (WP_027108329.1 and WP_027108330.1 and WP_027108331.1) or (WP_027108540.1 and WP_027108541.1 and WP_027108542.1)

55. L methionine S oxide transport via ABC system (METSabc)
   ATP [cytosol] + H2O [cytosol] + L Methionine S oxide [extracellular space] → ADP [cytosol] + H+ [cytosol] + Phosphate [cytosol] + L Methionine S oxide [cytosol]
   Genes: WP_027108540.1 and WP_027108541.1 and WP_027108542.1

56. L methionine R oxide transport via ABC system (METSRabc)
   ATP [cytosol] + H2O [cytosol] + L methionine R oxide [extracellular space] → ADP [cytosol] + H+ [cytosol] + Phosphate [cytosol] + L methionine R oxide [cytosol]
   Genes: WP_027108540.1 and WP_027108541.1 and WP_027108542.1

57. Magnesium transport in/out via permease (no H+) (MGt5)
   Magnesium [extracellular space] → Magnesium [cytosol]
   Genes: WP_027107686.1 or WP_027107725.1 or WP_027108195.1

58. Manganese transport in via proton symport (MNt2)
   H+ [extracellular space] + Mn2+ [extracellular space] → H+ [cytosol] + Mn2+ [cytosol]
   Genes: WP_084140151.1

59. Nickel transport via ABC system (NIabc), EC 3.6.3.24
   ATP [cytosol] + H2O [cytosol] + Nickel [extracellular space] → ADP [cytosol] + H+ [cytosol] + Nickel [cytosol] + Phosphate [cytosol]

60. Nitrite transport in via proton symport, reversible (NO2t2r)
   H+ [extracellular space] + Nitrite [extracellular space] ⇌ H+ [cytosol] + Nitrite [cytosol]
   Genes: WP_027108361.1

61. O-antigen unit (O5) translocase (OAO5t3pp)
   H+ [periplasm] + Undecaprenyl diphosphate galactose-rhamnose-mannose-abequose-acetyl [cytosol] → H+ [cytosol] + Undecaprenyl diphosphate galactose-rhamnose-mannose-abequose-acetyl [periplasm]

62. O-antigen unit (O5) translocase (OAO5t3ex)
   Undecaprenyl diphosphate galactose-rhamnose-mannose-abequose-acetyl [periplasm] → Undecaprenyl diphosphate galactose-rhamnose-mannose-abequose-acetyl [extracellular space]

63. Octadecanoate transport via proton symport (OCDCAt2pp)
   H+ [periplasm] + Octadecanoate (n-C18:0) [periplasm] → H+ [cytosol] + Octadecanoate (n-C18:0) [cytosol]

64. Pdima translocase (PDIMAT)
   Phthiocerol dimycocerosate A (Mtb) [cytosol] → Phthiocerol dimycocerosate A (Mtb) [extracellular space]

65. Phosphate transport via ABC system (PIabc), EC 3.6.3.27
   ATP [cytosol] + H2O [cytosol] + Phosphate [extracellular space] → ADP [cytosol] + H+ [cytosol] + 2 Phosphate [cytosol]
   Genes: WP_051237910.1 or (WP_027108861.1 and WP_051237909.1 and WP_051237910.1 and WP_084140201.1) or (WP_027108867.1 and WP_027108868.1 and WP_027108870.1 and WP_035618993.1 and WP_051237910.1)

66. Phosphate transport in/out via three Na+ symporter (PIt7)
   3 Sodium [extracellular space] + Phosphate [extracellular space] → 3 Sodium [cytosol] + Phosphate [cytosol]
   Genes: WP_035618805.1

67. L-proline transport via ABC system (PROabc)
   ATP [cytosol] + H2O [cytosol] + L-Proline [extracellular space] → ADP [cytosol] + H+ [cytosol] + Phosphate [cytosol] + L-Proline [cytosol]
   Genes: (WP_027108079.1 and WP_027108080.1) or (WP_027108207.1 and WP_027108208.1 and WP_027108209.1)

68. Raffinose transport in via proton symport (RAFFINt2)
   H+ [extracellular space] + Raffinose [extracellular space] → H+ [cytosol] + Raffinose [cytosol]

69. Riboflavin transport in via proton symport (RIBFLVt2)
   H+ [extracellular space] + Riboflavin [extracellular space] → H+ [cytosol] + Riboflavin [cytosol]
   Genes: WP_027107505.1

70. Sulfate transport in via proton symport (SO4t2)
   H+ [extracellular space] + Sulfate [extracellular space] → H+ [cytosol] + Sulfate [cytosol]
   Genes: WP_027107853.1

71. Sulfur diffusion (St)
   Sulfur [extracellular space] ⇌ Sulfur [cytosol]
   Genes: none (spontaneous)

72. Thiamine transport via ABC system (THMabc)
   ATP [cytosol] + H2O [cytosol] + Thiamin [extracellular space] → ADP [cytosol] + H+ [cytosol] + Phosphate [cytosol] + Thiamin [cytosol]

73. L threonine reversible transport via proton symport (THRt2r)
   H+ [extracellular space] + L-Threonine [extracellular space] ⇌ H+ [cytosol] + L-Threonine [cytosol]
   Genes: WP_027108074.1

74. Tetradecanoate transport via proton symport (TTDCAt2pp)
   H+ [periplasm] + Tetradecanoate (n-C14:0) [periplasm] → H+ [cytosol] + Tetradecanoate (n-C14:0) [cytosol]

75. Uracil transport in via proton symport (URAt2)
   H+ [extracellular space] + Uracil [extracellular space] → H+ [cytosol] + Uracil [cytosol]
   Genes: WP_051237896.1

76. L-valine transport via ABC system (VALabc)
   ATP [cytosol] + H2O [cytosol] + L-Valine [extracellular space] → ADP [cytosol] + H+ [cytosol] + Phosphate [cytosol] + L-Valine [cytosol]
   Genes: WP_027108181.1 and WP_027108182.1 and WP_027108183.1 and WP_027108184.1 and WP_027108185.1

77. L valine reversible transport via proton symport (VALt2r)
   H+ [extracellular space] + L-Valine [extracellular space] ⇌ H+ [cytosol] + L-Valine [cytosol]
   Genes: WP_035618602.1

78. Formate transport in via proton symport (FORt2)
   Formate [extracellular space] + H+ [extracellular space] → Formate [cytosol] + H+ [cytosol]
   Genes: WP_027108361.1

79. Formate transport out via proton antiport (FORt3)
   Formate [cytosol] + H+ [extracellular space] → H+ [cytosol] + Formate [extracellular space]
   Genes: WP_027108361.1

80. D-ribose transport via ABC system (RIBabc), EC 3.6.3.17
   ATP [cytosol] + H2O [cytosol] + D-Ribose [extracellular space] → ADP [cytosol] + H+ [cytosol] + Phosphate [cytosol] + D-Ribose [cytosol]
   Genes: WP_027109064.1 and WP_027109065.1 and WP_027109067.1 and WP_035619120.1

81. D ribose transport out via ABC system (RIBabc1)
   ATP [cytosol] + H2O [cytosol] + D-Ribose [cytosol] → ADP [cytosol] + H+ [cytosol] + Phosphate [cytosol] + D-Ribose [extracellular space]
   Genes: WP_027109064.1 and WP_027109065.1 and WP_027109067.1 and WP_035619120.1

82. Zinc transport out via antiport (ZN2t4)
   Zinc [cytosol] + H+ [extracellular space] + Potassium [extracellular space] → H+ [cytosol] + Potassium [cytosol] + Zinc [extracellular space]
   Genes: WP_027109175.1

83. Zinc transport via ABC system (ZNabc), EC 3.6.3.5
   ATP [cytosol] + H2O [cytosol] + Zinc [extracellular space] → ADP [cytosol] + H+ [cytosol] + Phosphate [cytosol] + Zinc [cytosol]
   Genes: WP_027108030.1 and WP_027108031.1 and WP_084140143.1